One subsystem of filtered-Reactions.tbl (DriesClose/Validation-PaRMMoSaHN), a genome-scale metabolic model of an organism or community that the file does not name: 3 reactions and 8 genes.

reaction | equation | compartment | EC | gene rule | PMID
oxaloacetate carboxy-lyase (pyruvate-forming) | H+ + Oxaloacetate → CO2 + Pyruvate | cytosol | 1.1.1.40 | (OCPOBL_02505 and (OCPOBL_06160 or OCPOBL_20960 or OCPOBL_20965)) or OCPOBL_17460 or OCPOBL_24755 | -
D-4-Hydroxy-2-oxoglutarate glyoxylate-lyase | (2R)-2-hydroxy-4-oxopentanedioate ⇌ Pyruvate + Glyoxalate | cytosol | 4.1.1.112, 4.1.1.3, 7.2.4.2 | (OCPOBL_02505 and (OCPOBL_06160 or OCPOBL_20960 or OCPOBL_20965)) or OCPOBL_02245 or OCPOBL_02255 | -
methyloxaloacetate carboxy-lyase (2-oxobutanoate-forming) | H+ + Methyloxaloacetate → CO2 + 2-Oxobutyrate | cytosol | 4.1.1.112, 4.1.1.3, 7.2.4.2 | OCPOBL_02505 and (OCPOBL_06160 or OCPOBL_20960 or OCPOBL_20965) | -

Genes: OCPOBL_02505, OCPOBL_06160, OCPOBL_20960, OCPOBL_20965, OCPOBL_17460, OCPOBL_24755, OCPOBL_02245, OCPOBL_02255

Subsystem: protocatechuate degradation I (meta-cleavage pathway)